One subsystem of 1496.3082.PATRIC.KEGGprot.bhi (csbl/cdifficile_diet_interactions), a genome-scale metabolic model of an organism or community that the file does not name: 16 reactions and 17 genes.
The model file names no subsystems; reactions are grouped by the subsystem or pathway that their identifiers have in BiGG, VMH, KEGG or MetaCyc, so a group may be only a fragment of its pathway.
Gene identifiers with a prefix, such as cdf:CD630_07940, appear to be sequence matches in KEGG and can belong to other species.

reaction | equation | compartment | EC | gene rule | PMID
Nad(+) Synthetase | Deamido-NAD + ATP + NH3 -> NAD + PPi + AMP + 2 H+ | cytosol | 6.3.1.5, 6.3.5.1 | cdf:CD630_07940 | -
Maleamate Amidohydrolase | Maleate + NH3 <-> Maleamate + H2O | cytosol | 3.5.1.107 | hdf:AArcSl_1053 | -
Rxnbwi-19.X | ATP + NAD <-> NADP + ADP + H+ | cytosol | 2.7.1.23 | cdf:CD630_10490 | -
L-Aspartate Oxidase | O2 + L-Aspartate -> H2O2 + Iminoaspartate | cytosol | 1.4.3.16 | cdf:CD630_23710 | -
Quinolinate Synthase | Iminoaspartate + Glycerone-phosphate -> Quinolinate + 2 H2O + Phosphate + H+ | cytosol | 2.5.1.72 | cdf:CD630_23720 | -
Nicotinate Phosphoribosyltransferase | Nicotinate ribonucleotide + PPi <-> Niacin + PRPP | cytosol | 2.4.2.11 | aaxa:NCTC10138_01451 or cdf:CD630_35430 | -
nicotinate:NADP+ 6-oxidoreductase (hydroxylating) | H2O + NADP + Niacin <-> 6-Hydroxynicotinate + NADPH + H+ | cytosol | 1.17.1.5 | dor:Desor_1381 | -
Nicotinamidase | Nicotinamide + H2O <-> NH3 + Niacin | cytosol | 3.5.1.19, 3.5.1.4 | fia:NA23_04480 | -
Nicotinate D-ribonucleoside:orthophosphate ribosyltransferase | Nicotinate D-ribonucleoside + Phosphate <-> H+ + Niacin + Ribose 1-phosphate | cytosol | 2.4.2.1 | cdc:CD196_1084 or ols:Olsu_1422 | -
N-Ribosylnicotinamide:orthophosphate ribosyltransferase | Phosphate + N-Ribosylnicotinamide <-> H+ + Nicotinamide + Ribose 1-phosphate | cytosol | 2.4.2.1 | cdc:CD196_1084 or ols:Olsu_1422 | -
Nicotinamide ribonucleotide phosphohydrolase | Nicotinamide ribonucleotide + H2O <-> N-Ribosylnicotinamide + Phosphate | cytosol | 3.1.3.5 | tco:Theco_1499 or caqu:CAQU_08040 or cdf:CD630_25370 | -
N-ribosylnicotinamide ribohydrolase | H2O + N-Ribosylnicotinamide -> beta-D-Ribofuranose + H+ + Nicotinamide | cytosol | 3.2.2.-, 3.2.2.1 | cdc:CD196_1605 | -
ATP:N-ribosylnicotinamide 5'-phosphotransferase | ATP + N-Ribosylnicotinamide <-> ADP + H+ + Nicotinamide ribonucleotide | cytosol | 2.7.1.22 | smf:Smon_0517 | -
Nicotinamide-D-ribonucleotide amidohydrolase | H2O + Nicotinamide ribonucleotide <-> NH3 + Nicotinate ribonucleotide | cytosol | 3.5.1.42 | cdf:CD630_14090 | -
Nicotinate D-ribonucleotide phosphohydrolase | H2O + Nicotinate ribonucleotide -> Nicotinate D-ribonucleoside + Phosphate | cytosol | 3.1.3.5 | tco:Theco_1499 or caqu:CAQU_08040 or cdf:CD630_25370 | -
ATP:nicotinamide-nucleotide adenylyltransferase | ATP + Nicotinamide ribonucleotide <-> NAD + PPi | cytosol | 2.7.7.1, 2.7.7.18 | - | -

Subsystem: Nicotinate and nicotinamide metabolism